model_carveme (pg42876/Project_DraftModels): Glycolysis / Gluconeogenesis
Organism: an organism or community that the file does not name
15 reactions and 16 genes.
The model file names no subsystems; reactions are grouped by the subsystem or pathway that their identifiers have in BiGG, VMH, KEGG or MetaCyc, so a group may be only a fragment of its pathway.

- Ethanol + Nicotinamide adenine dinucleotide phosphate <-> Acetaldehyde + H+ + Nicotinamide adenine dinucleotide phosphate - reduced in the cytosol. Alcohol dehydrogenase (ethanol, NADP) (EC 1.1.1.1, 1.1.1.184, 1.1.1.2, 1.1.1.21, 1.1.1.71), no gene assigned.
- D-Glycerate 2-phosphate <-> H2O + Phosphoenolpyruvate in the cytosol. Enolase (EC 4.2.1.11), encoded by tr_K2RCG3_K2RCG3_METFP or tr_K2RT51_K2RT51_METFP.
- D-Fructose 1,6-bisphosphate <-> Dihydroxyacetone phosphate + Glyceraldehyde 3-phosphate in the cytosol. Fructose-bisphosphate aldolase (EC 4.1.2.13), encoded by tr_K2R160_K2R160_METFP.
- Dihydroxyacetone phosphate <-> Glyceraldehyde 3-phosphate in the cytosol. Triose-phosphate isomerase (EC 5.3.1.1), encoded by tr_K2R0T1_K2R0T1_METFP.
- D-Fructose 6-phosphate <-> Dihydroxyacetone + Glyceraldehyde 3-phosphate in the cytosol. Fructose 6-phosphate aldolase (EC 4.1.2), no gene assigned.
- Glyceraldehyde 3-phosphate + Nicotinamide adenine dinucleotide + Phosphate <-> 3-Phospho-D-glyceroyl phosphate + H+ + Nicotinamide adenine dinucleotide - reduced in the cytosol. Glyceraldehyde-3-phosphate dehydrogenase (EC 1.2.1.12, 1.2.1.59), encoded by tr_K2R1B6_K2R1B6_METFP.
- 3-Phospho-D-glyceroyl phosphate + H+ + Nicotinamide adenine dinucleotide phosphate - reduced -> Glyceraldehyde 3-phosphate + Nicotinamide adenine dinucleotide phosphate + Phosphate in the cytosol. Glyceraldehyde-3-phosphate dehydrogenase (NAD(P)+) (phosphorylating) (EC 1.2.1.13, 1.2.1.59), encoded by tr_K2R1B6_K2R1B6_METFP or tr_K2RSS0_K2RSS0_METFP.
- Glyceraldehyde 3-phosphate + H2O + Nicotinamide adenine dinucleotide phosphate -> 3-Phospho-D-glycerate + 2 H+ + Nicotinamide adenine dinucleotide phosphate - reduced in the cytosol. GD3P2, encoded by tr_K2RSS0_K2RSS0_METFP.
- 3-Phospho-D-glycerate + ATP <-> 3-Phospho-D-glyceroyl phosphate + ADP in the cytosol. Phosphoglycerate kinase (EC 2.7.2.3), encoded by tr_K2RCT9_K2RCT9_METFP.
- D-Glycerate 2-phosphate <-> 3-Phospho-D-glycerate in the cytosol. Phosphoglycerate mutase (EC 5.4.2.1, 5.4.2.11, 5.4.2.12), encoded by tr_K2QXM8_K2QXM8_METFP or tr_K2QY50_K2QY50_METFP.
- D-Fructose 1,6-bisphosphate + H2O -> D-Fructose 6-phosphate + Phosphate in the cytosol. Fructose-bisphosphatase (EC 3.1.3.11), encoded by tr_K2QB50_K2QB50_METFP.
- D-Glucose 1-phosphate + H2O -> D-Glucose + Phosphate in the cytosol. Glucose-1-phosphatase (EC 3.1.3.10), encoded by tr_K2QB50_K2QB50_METFP.
- L-Lactate + Nicotinamide adenine dinucleotide <-> H+ + Nicotinamide adenine dinucleotide - reduced + Pyruvate in the cytosol. L-lactate dehydrogenase (EC 1.1.1.27), encoded by tr_K2QBX7_K2QBX7_METFP.
- Coenzyme A + Nicotinamide adenine dinucleotide + Pyruvate -> Acetyl-CoA + CO2 + Nicotinamide adenine dinucleotide - reduced in the cytosol. Pyruvate dehydrogenase (EC 1.2.1.51, 1.2.4.1, 1.8.1.4, 2.3.1.12), encoded by tr_K2QXF4_K2QXF4_METFP or tr_K2R4V4_K2R4V4_METFP.
- ATP + H2O + Pyruvate -> AMP + 2 H+ + Phosphoenolpyruvate + Phosphate in the cytosol. Phosphoenolpyruvate synthase (EC 2.7.9.2), encoded by tr_K2QBF3_K2QBF3_METFP or tr_K2R9A4_K2R9A4_METFP or tr_K2RSE0_K2RSE0_METFP.

Genes: tr_K2RCG3_K2RCG3_METFP, tr_K2RT51_K2RT51_METFP, tr_K2R160_K2R160_METFP, tr_K2QB50_K2QB50_METFP, tr_K2R1B6_K2R1B6_METFP, tr_K2RSS0_K2RSS0_METFP, tr_K2QBX7_K2QBX7_METFP, tr_K2QXF4_K2QXF4_METFP, tr_K2R4V4_K2R4V4_METFP, tr_K2RCT9_K2RCT9_METFP, tr_K2QXM8_K2QXM8_METFP, tr_K2QY50_K2QY50_METFP, tr_K2QBF3_K2QBF3_METFP, tr_K2R9A4_K2R9A4_METFP, tr_K2RSE0_K2RSE0_METFP, tr_K2R0T1_K2R0T1_METFP